One subsystem of AGORA2 Escherichia coli KTE166, a genome-scale metabolic model of Escherichia coli KTE166, version 2.01: 15 reactions and 18 genes.

reaction | equation | compartment | EC | gene rule | PMID
Erythrose 4-phosphate dehydrogenase | D-Erythrose 4-phosphate + H2O + NAD+ ⇌ 4-Phospho-D-erythronate + 2 H+ + NADH | cytosol | 1.2.1.72 | 1169397.3.1579.peg | -
Erythronate 4-phosphate (4per) dehydrogenase | 4-Phospho-D-erythronate + NAD+ ⇌ H+ + NADH + 2-Oxo-3-hydroxy-4-phosphobutanoate | cytosol | 1.1.1.290 | 1169397.3.2533_3.peg | -
O-Phospho-4-hydroxy-L-threonine:2-oxoglutarate aminotransferase | L-glutamate + 2-Oxo-3-hydroxy-4-phosphobutanoate ⇌ 2-Oxoglutarate + O-Phospho-4-hydroxy-L-threonine | cytosol | 2.6.1.52 | 1169397.3.1046.peg | -
4-Hydroxy-L-threonine synthase | H2O + O-Phospho-4-hydroxy-L-threonine → 4-Hydroxy-L-threonine + phosphate | cytosol | 4.2.3.1 | WKI_RS21775 or WP_000781063.1 | -
NAD-dependent threonine 4-phosphate dehydrogenase | NAD+ + O-Phospho-4-hydroxy-L-threonine ⇌ 2-Amino-3-oxo-4-phosphonooxybutyrate + H+ + NADH | cytosol | 1.1.1.262 | 1169397.3.186_6.peg | -
4-hydroxythreonine-4-phosphate dehydrogenase | 2-Amino-3-oxo-4-phosphonooxybutyrate + H+ → 3-Amino-2-oxopropyl phosphate + CO2 | cytosol | 1.1.1.262 | WKI_RS21560 | -
pyridoxine 5-phosphate synthase | 3-Amino-2-oxopropyl phosphate + 1-deoxy-D-xylulose 5-phosphate → 2 H2O + H+ + Pyridoxine 5-phosphate + phosphate | cytosol | 2.6.99.2 | 1169397.3.2761.peg | -
Pyridoxine 5-Phosphate Oxidase | O2 + Pyridoxine 5-phosphate → Hydrogen peroxide + Pyridoxal 5-phosphate | cytosol | 1.4.3.5 | 1169397.3.1829.peg | -
Pyridoxal 5-Phosphate Phosphatase | H2O + Pyridoxal 5-phosphate → phosphate + Pyridoxal | cytosol | 3.1.3.74 | 1169397.3.894_16.peg | -
Pyridoxal Kinase | ATP + Pyridoxal → ADP + H+ + Pyridoxal 5-phosphate | cytosol | 2.7.1.35 | 1169397.3.1827_11.peg or 1169397.3.2613_11.peg | -
pyridoxine 5-phosphate oxidase (anaerboic | NAD+ + Pyridoxine 5-phosphate → H+ + NADH + Pyridoxal 5-phosphate | cytosol | 1.4.3.5 | - | -
4-(phosphonooxy)threonine:NAD oxidoreductase | NAD+ + O-Phospho-4-hydroxy-L-threonine ⇌ 3-Amino-2-oxopropyl phosphate + CO2 + NADH | cytosol | - | WKI_RS21560 | -
Pyridoxamine Kinase | ATP + Pyridoxamine → ADP + H+ + Pyridoxamine 5-phosphate | cytosol | 2.7.1.35 | (WKI_RS10010 or WP_000789751.1 or WKI_RS13715) or (WP_000241660.1 or WKI_RS21780) | -
Pyridoxamine 5-Phosphate Oxidase | H2O + O2 + Pyridoxamine 5-phosphate → Hydrogen peroxide + Ammonium + Pyridoxal 5-phosphate | cytosol | 1.4.3.5 | WKI_RS13705 | -
Pyridoxine Kinase | ATP + Pyridoxine → ADP + H+ + Pyridoxine 5-phosphate | cytosol | 2.7.1.35 | (WKI_RS10010 or WP_000789751.1 or WKI_RS13715) or (WP_000241660.1 or WKI_RS21780) | -

Subsystem: Vitamin B6 metabolism